Achromobacter xylosoxidans GCA_040438975.1 (cristalzucsd/Achromobacter_xylosoxidans): Amino Acid Metabolism
Organism: Achromobacter xylosoxidans
4 reactions.
The model file names no subsystems; reactions are grouped by the subsystem or pathway that their identifiers have in BiGG, VMH, KEGG or MetaCyc, so a group may be only a fragment of its pathway.

reaction | equation | compartment | EC | gene rule | PMID
Aminopeptidase | H2O + Gly glu L <-> L-Glutamate + Glycine | cytoplasm | - | - | -
Aminopeptidase | H2O + Gly asn L <-> Glycine + L-Asparagine | cytoplasm | - | - | -
Aminopeptidase | H2O + Gly pro L -> Glycine + L-Proline | cytoplasm | - | - | -
Aminopeptidase | H2O + Ala L asp L <-> L-Aspartate + L-Alanine | cytoplasm | - | - | -